KBase model GCF_000023325.1: Phenylalanine, tyrosine and tryptophan biosynthesis
Organism: Kosmotoga olearia TBF 19.5.1
10 reactions.
The model file names no subsystems; reactions are grouped by the subsystem or pathway that their identifiers have in BiGG, VMH, KEGG or MetaCyc, so a group may be only a fragment of its pathway.

- H2O + Phosphoenolpyruvate + D-Erythrose4-phosphate → Phosphate + DAHP in the cytosol. Phosphoenolpyruvate:D-erythrose-4-phosphate C-(1-carboxyvinyl)transferase (phosphate hydrolysing, 2-carboxy-2-oxoethyl-forming) (EC 2.5.1.54, 4.1.2.15), no gene assigned. KEGG R01826.
- DAHP → Phosphate + 5-Dehydroquinate in the cytosol. 2-Dehydro-3-deoxy-D-arabino-heptonate 7-phosphate phosphate-lyase (cyclyzing) (EC 4.2.3.4), no gene assigned. KEGG R03083.
- 5-Dehydroquinate → H2O + 3-Dehydroshikimate in the cytosol. 3-Dehydroquinate hydro-lyase (EC 4.2.1.10), no gene assigned. KEGG R03084.
- 3-Dehydroshikimate → H2O + Protocatechuate in the cytosol. 3-Dehydroshikimate hydro-lyase (EC 4.2.1.118), no gene assigned. KEGG R01627.
- NADPH + H+ + 3-Dehydroshikimate → NADP + Shikimate in the cytosol. Shikimate:NADP+ 3-oxidoreductase (EC 1.1.1.25, 1.1.1.282), no gene assigned. KEGG R02413.
- ATP + Shikimate → ADP + H+ + 3-phosphoshikimate in the cytosol. ATP:shikimate 3-phosphotransferase (EC 2.7.1.71), no gene assigned. KEGG R02412.
- Phosphoenolpyruvate + 3-phosphoshikimate → Phosphate + 5-O--1-Carboxyvinyl-3-phosphoshikimate in the cytosol. Phosphoenolpyruvate:3-phosphoshikimate 5-O-(1-carboxyvinyl)-transferase (EC 2.5.1.19), no gene assigned. KEGG R03460.
- 5-O--1-Carboxyvinyl-3-phosphoshikimate → Phosphate + Chorismate in the cytosol. 5-O-(1-Carboxyvinyl)-3-phosphoshikimate phosphate-lyase (chorismate-forming) (EC 4.2.3.5), no gene assigned. KEGG R01714.
- Chorismate → Prephenate in the cytosol. Chorismate pyruvatemutase (EC 5.4.99.5), no gene assigned. KEGG R01715.
- H+ + Prephenate → H2O + CO2 + Phenylpyruvate in the cytosol. prephenate hydro-lyase (decarboxylating; phenylpyruvate-forming) (EC 4.2.1.51, 4.2.1.91), no gene assigned. KEGG R01373.